Sulfur Metabolism (Propanesulfonate) (SMP0440627)

Organism: Desulfovibrio desulfuricans subsp. desulfuricans str. ATCC 27774
Category: Metabolite Pathway / Metabolic
Propagated by homology from SMP0000941

Summary:
The sulfur metabolism pathway starts in three possible ways. The first is the uptake of sulfate through an active transport reaction via a sulfate transport system containing an ATP-binding protein which hydrolyses ATP. Sulfate is converted by the sulfate adenylyltransferase enzymatic complex to adenosine phosphosulfate through the addition of adenine from a molecule of ATP, along with one phosphate group. Adenosine phosphosulfate is further converted to phoaphoadenosine phosphosulfate through an ATP hydrolysis and dehydrogenation reaction by the adenylyl-sulfate kinase. Phoaphoadenosine phosphosulfate is finally dehydrogenated and converted to sulfite by phosphoadenosine phosphosulfate reductase. This reaction requires magnesium, and adenosine 3',5'-diphosphate is the bi-product. A thioredoxin is also oxidized. Sulfite can also be produced from the dehydrogenation of cyanide along with the conversion of thiosulfate to thiocyanate by the thiosulfate sulfurtransferase enzymatic complex. Sulfite next undergoes a series of reactions that lead to the production of pyruvic acid, which is a precursor for pathways such as gluconeogenesis. The first reaction in this series is the conversion of sulfite to hydrogen sulfide through hygrogenation and the deoxygenation of sulfite to form a water molecule. The reaction is catalyzed by the sulfite reductase [NADPH] flavoprotein alpha and beta components. Siroheme, 4Fe-4S, flavin mononucleotide, and FAD function as cofactors or prosthetic groups. Hydrogen sulfide next undergoes dehydrogenation in a reversible reaction to form L-Cysteine and acetic acid, via the cysteine synthase complex and the coenzyme pyridoxal 5'-phosphate. L-Cysteine is dehydrogenated and converted to 2-aminoacrylic acid (a bronsted acid) and hydrogen sulfide(which may be reused) by a larger enzymatic complex composed of cysteine synthase A/B, protein malY, cystathionine-β-lyase, and tryptophanase, along with the coenzyme pyridoxal 5'-phosphate. 2-aminoacrylic acid isomerizes to 2-iminopropanoate, which along with a water molecule and a hydrogen ion is lastly converted to pyruvic acid and ammonium in a spontaneous fashion. The second possible initial starting point for sulfur metabolism is the import of taurine(an alternate sulfur source) into the cytoplasm via the taurine ABC transporter complex. Taurine, oxoglutaric acid, and oxygen are converted to sulfite by the alpha-ketoglutarate-dependent taurine dioxygenase. Carbon dioxide, succinic acid, and aminoacetaldehyde are bi-products of this reaction. Sulfite next enters pyruvic acid synthesis as already described. The third variant of sulfur metabolism starts with the import of an alkyl sulfate, in this case 1-butanesulfonate, into the cytoplasm via an aliphatic sulfonate ABC transporter complex which hydrolyses ATP. 1-butanesulfonate is dehydrogenated and along with oxygen is converted to sulfite and betaine aldehyde by the FMNH2-dependent alkanesulfonate monooxygenase enzyme. Water and flavin mononucleotide(which is used in a subsequent reaction as a prosthetic group) are also produced. Sulfite is next converted to pyruvic acid by the process already described.